pair8_60-340GAP (csiro/PLUM): Pentose phosphate pathway
Organism: Pseudomonas aeruginosa PAO1
7 reactions and 7 genes.
The model file names no subsystems; reactions are grouped by the subsystem or pathway that their identifiers have in BiGG, VMH, KEGG or MetaCyc, so a group may be only a fragment of its pathway.

1. 2-dehydro-3-deoxy-phosphogluconate aldolase, EC 4.1.2.14, 4.1.2.55
   2-Dehydro-3-deoxy-D-gluconate 6-phosphate → Glyceraldehyde 3-phosphate + Pyruvate  (cytosol)
   Genes: PA3131 or PA3181

2. transketolase, EC 2.2.1.1
   alpha-D-Ribose 5-phosphate + D-Xylulose 5-phosphate ⇌ Glyceraldehyde 3-phosphate + Sedoheptulose 7-phosphate  (cytosol)
   Genes: tktA [PA0548]

3. transketolase, EC 2.2.1.1
   D-Erythrose 4-phosphate + D-Xylulose 5-phosphate ⇌ D-Fructose 6-phosphate + Glyceraldehyde 3-phosphate  (cytosol)
   Genes: tktA [PA0548]

4. Glucose-6-phosphate isomerase, EC 5.1.3.15, 5.3.1.9
   D-Glucose 6-phosphate ⇌ beta-D-glucose 6-phosphate  (cytosol)
   Genes: pgi [PA4732]

5. 6-phosphogluconolactonase, EC 3.1.1.31
   6-phospho-D-glucono-1,5-lactone + H2O → 6-Phospho-D-gluconate + H+  (cytosol)
   Genes: pgl [PA3182]

6. ribose-5-phosphate isomerase, EC 5.3.1.6
   alpha-D-Ribose 5-phosphate ⇌ D-Ribulose 5-phosphate  (cytosol)
   Genes: rpiA [PA0330]

7. ribulose 5-phosphate 3-epimerase, EC 5.1.3.1
   D-Ribulose 5-phosphate ⇌ D-Xylulose 5-phosphate  (cytosol)
   Genes: rpe [PA0607]